Glycerophospholipid metabolism in Gardnerella vaginalis HMP9231
Subsystem of 1009464.3 (emmamglass/Gardnerella_Pangenome), a genome-scale metabolic model of Gardnerella vaginalis HMP9231. It holds 7 reactions and 6 genes.
The model file names no subsystems; reactions are grouped by the subsystem or pathway that their identifiers have in BiGG, VMH, KEGG or MetaCyc, so a group may be only a fragment of its pathway.
Identifiers like gvh:HMPREF9231_1244 are KEGG genes, often of other species, which seem to stand in for this genome's matching genes.

1. 1.1.1.8-RXN, EC 1.1.1.94
   NAD + Glycerol-3-phosphate <-> NADH + H+ + Glycerone-phosphate  (cytosol)
   Genes: gvh:HMPREF9231_1244

2. Glycerol-3-Phosphate Dehydrogenase (Nad(P)+)-(Nadp), EC 1.1.1.94
   NADP + Glycerol-3-phosphate <-> NADPH + H+ + Glycerone-phosphate  (cytosol)
   Genes: gvh:HMPREF9231_1244

3. Phsophatidyl-L-serine carboxy-lyase, EC 4.1.1.65
   ps_BS + H+ <-> Phosphatidylethanolamine + CO2  (cytosol)
   Genes: tts:Ththe16_1193

4. CTP:phosphatidate cytidyltransferase, EC 2.7.7.41
   CTP + 1,2-diacyl-sn-glycerol 3-phosphate <-> PPi + CDP-diacylglycerol  (cytosol)
   Genes: gvg:HMPREF0421_20811

5. Cdp-Diacylglycerol:Phosphatidylglycerol 3-Phosphatidyltransferase, EC 2.7.8.-
   CDP-diacylglycerol + Phosphatidylglycerol <-> Cardiolipin + CMP + H+  (cytosol)
   Genes: gvg:HMPREF0421_20814

6. CDPdiacylglycerol:sn-glycerol-3-phosphate 3-phosphatidyltransferase, EC 2.7.8.5
   Glycerol-3-phosphate + CDP-diacylglycerol <-> Phosphatidylglycerophosphate + CMP + H+  (cytosol)
   Genes: gvg:HMPREF0421_20870 or gvh:HMPREF9231_0710

7. 2,3-bis-(O-phytanyl)-sn-glycerol 1-phosphate:acceptor oxidoreductase, EC 1.3.99.34
   (2S)-2,3-bis{[(3R,7R,11R)-3,7,11,15-tetramethylhexadecyl]oxy}propyl phosphate + A <-> 2,3-Bis-O-(geranylgeranyl)glycerol 1-phosphate + AH2  (cytosol)

Genes: gvg:HMPREF0421_20814, gvg:HMPREF0421_20870, gvh:HMPREF9231_0710, gvh:HMPREF9231_1244, tts:Ththe16_1193, gvg:HMPREF0421_20811